One subsystem of 2702.468 (emmamglass/bacterialvaginosis_interactions), a genome-scale metabolic model of Gardnerella vaginalis: 64 reactions.
The model file names no subsystems; reactions are grouped by the subsystem or pathway that their identifiers have in BiGG, VMH, KEGG or MetaCyc, so a group may be only a fragment of its pathway.

1. TRANS-RXN0-478.cp
   Selenate [extracellular] + H2O [extracellular] + ATP [cytosol] ⇌ ADP [cytosol] + Phosphate [cytosol] + H+ [cytosol] + Selenate [cytosol]

2. squalene endoplamic reticular transport
   Supraene [extracellular] ⇌ Supraene [cytosol]

3. dAMP transport via diffusion (extracellular to periplasm)
   dAMP [extracellular] ⇌ dAMP [cytosol]

4. Chloride/Proton Antiport
   2 Cl- [extracellular] + H+ [extracellular] ⇌ H+ [cytosol] + 2 Cl- [cytosol]

5. TRANS-RXN0-479.cp
   Selenite [extracellular] + H2O [extracellular] + ATP [cytosol] ⇌ ADP [cytosol] + Phosphate [cytosol] + H+ [cytosol] + Selenite [cytosol]

6. Co(III) Reductase: S. oneidensis
   methymenaquinol 7 [extracellular] + 2 Co3+ [extracellular] ⇌ methylmenaquinone 7 [cytosol] + 2 H+ [cytosol] + 2 Co2+ [cytosol]

7. cobalt (Co+2) transport via diffusion (extracellular to periplasm)
   Co2+ [extracellular] ⇌ Co2+ [cytosol]

8. Sulfite Reductase (methylmenaquinone)
   Sulfite [extracellular] + 3 methymenaquinol 7 [extracellular] ⇌ 3 H2O [cytosol] + H2S [cytosol] + 3 methylmenaquinone 7 [cytosol]

9. Tetrathionate Reductase
   Tetrathionate [extracellular] + methymenaquinol 7 [extracellular] ⇌ 2 H2S2O3 [cytosol] + methylmenaquinone 7 [cytosol]

10. Fe (III) Reductase (methylmenaquinone 7: 2H per 2 e-)
   2 fe3 [extracellular] + methymenaquinol 7 [extracellular] ⇌ 2 H+ [cytosol] + 2 Fe2+ [cytosol] + methylmenaquinone 7 [cytosol]

11. L-Prolinylglycine transport via diffusion (extracellular to periplasm)
   L-Prolinylglycine [extracellular] ⇌ L-Prolinylglycine [cytosol]

12. TRANS-RXN0-480.cp
   Selenocysteine [extracellular] ⇌ Selenocysteine [cytosol]

13. 3-methyl-2-oxobutanoate transport, diffusion, mitochondrial
   3-Methyl-2-oxobutanoate [extracellular] ⇌ 3-Methyl-2-oxobutanoate [cytosol]

14. farnesyl diphosphate transport (mitochondrial)
   Farnesyldiphosphate [extracellular] ⇌ Farnesyldiphosphate [cytosol]

15. all-trans-Octaprenyl diphosphate
   Farnesylfarnesylgeraniol [extracellular] ⇌ Farnesylfarnesylgeraniol [cytosol]

16. Trans-Rxnavi-26524.Ce.Brachyexp.Cpd0-1133_Cpd0-1133
   Celloheptaose [extracellular] + H+ [extracellular] ⇌ Celloheptaose [cytosol] + H+ [cytosol]

17. manganese transport in via proton symport, EC 2.A.55.-.-
   Mn2+ [extracellular] + H+ [extracellular] ⇌ Mn2+ [cytosol] + H+ [cytosol]

18. Transport of dethiobiotin, mitochondrial
   Dethiobiotin [extracellular] ⇌ Dethiobiotin [cytosol]

19. Dipeptide transport (ala-gln)
   L-ala-L-gln [extracellular] ⇌ L-ala-L-gln [cytosol]

20. catechol transport via diffusion ( periplasm)
   Catechol [extracellular] ⇌ Catechol [cytosol]

21. Acyl-[acyl-carrier-protein] transporter, mitochondrial
   hexadecanoyl-acp [extracellular] ⇌ hexadecanoyl-acp [cytosol]

22. sphinganine 1-phosphate endoplasmic reticular transport
   Sphinganine 1-phosphate [extracellular] ⇌ Sphinganine 1-phosphate [cytosol]

23. calcium (Ca+2) transport via diffusion (extracellular to periplasm)
   Ca2+ [extracellular] ⇌ Ca2+ [cytosol]

24. fatty acid peroxisomal transport via ABC system
   Tetradecenoyl-CoA [extracellular] + H2O [extracellular] + ATP [cytosol] ⇌ ADP [cytosol] + Phosphate [cytosol] + H+ [cytosol] + Tetradecenoyl-CoA [cytosol]

25. Trans-Rxnbwi-115630.Cg.Maizeexp.Udp-N-Acetyl-D-Glucosamine_Udp-N-Acetyl-D-Glucosamine
   UDP-N-acetylglucosamine [extracellular] ⇌ UDP-N-acetylglucosamine [cytosol]

26. 3-Oxalomalate transport via proton symport
   3-Oxalomalate [extracellular] + 3 H+ [extracellular] ⇌ 3-Oxalomalate [cytosol] + 3 H+ [cytosol]

27. Acyl-[acyl-carrier-protein] transporter, mitochondrial
   Acetyl-ACP [extracellular] ⇌ Acetyl-ACP [cytosol]

28. 5-Methyltetrahydrofolate transport via diffusion
   5-Methyltetrahydrofolate [extracellular] ⇌ 5-Methyltetrahydrofolate [cytosol]

29. sulfate transport via sodium symport
   2 Na+ [extracellular] + Sulfate [extracellular] ⇌ Sulfate [cytosol] + 2 Na+ [cytosol]

30. Quinolinate reversible mitochondrial transport
   Quinolinate [extracellular] ⇌ Quinolinate [cytosol]

31. Dipeptide transport (ala-his)
   L-ala-L-his [extracellular] ⇌ L-ala-L-his [cytosol]

32. malate/oxaloacetate shuttle
   Oxaloacetate [extracellular] + L-Malate [extracellular] ⇌ Oxaloacetate [cytosol] + L-Malate [cytosol]

33. JM_Cre_733
   Oxaloacetate [extracellular] + H+ [extracellular] + Citrate [extracellular] ⇌ Citrate [cytosol] + Oxaloacetate [cytosol] + H+ [cytosol]

34. Dipeptide transport (met-ala)
   L-met-L-ala [extracellular] ⇌ L-met-L-ala [cytosol]

35. Fructoselysine transport via proton symport (periplasm)
   fructoselysine [extracellular] + H+ [extracellular] ⇌ H+ [cytosol] + fructoselysine [cytosol]

36. LalaDgluMdapDala (pentapeptide) transport via diffusion (extracellular to periplasm)
   L-alanine-D-glutamate-meso-2,6-diaminoheptanedioate-D-alanine [extracellular] ⇌ L-alanine-D-glutamate-meso-2,6-diaminoheptanedioate-D-alanine [cytosol]

37. Trans-Rxnbwi-115486.Ce.Maizeexp.D-Ala-D-Ala_D-Ala-D-Ala
   Ala-Ala [extracellular] ⇌ Ala-Ala [cytosol]

38. fatty acid peroxisomal transport
   tetracosanoate [extracellular] ⇌ tetracosanoate [cytosol]

39. magnesium transport in/out via permease (no H+), EC 1.A.35.-.-
   Mg [extracellular] ⇌ Mg [cytosol]

40. -
   Malonyl-CoA [extracellular] ⇌ Malonyl-CoA [cytosol]

41. Mitochondrial thiamine pyrophosphate carrier 1
   TPP [extracellular] ⇌ TPP [cytosol]

42. 3Mop Reversible Trasport
   3MOP [extracellular] ⇌ 3MOP [cytosol]

43. Intracellular_FADH2_transport
   FADH2 [extracellular] ⇌ FADH2 [cytosol]

44. Dipeptide transport (ala-leu)
   L-ala-L-leu [extracellular] ⇌ L-ala-L-leu [cytosol]

45. sulfate transport exchange via proton symport
   H+ [extracellular] + Sulfite [extracellular] ⇌ H+ [cytosol] + Sulfite [cytosol]

46. Cotransport of L-methionine and H+
   2 L-Methionine [extracellular] + 2 H+ [extracellular] ⇌ 2 L-Methionine [cytosol] + 2 H+ [cytosol]

47. Trans-Rxnbwi-115637.Ce.Maizeexp.Asn_Asn
   H+ [extracellular] + L-Asparagine [extracellular] ⇌ H+ [cytosol] + L-Asparagine [cytosol]

48. Aspartate-glutamate transporter
   L-Glutamate [extracellular] + L-Aspartate [extracellular] ⇌ L-Glutamate [cytosol] + L-Aspartate [cytosol]

49. -
   L-Glutamate [extracellular] + L-Proline [extracellular] ⇌ L-Glutamate [cytosol] + L-Proline [cytosol]

50. glucose transport via diffusion (extracellular to periplasm)
   D-Glucose [extracellular] ⇌ D-Glucose [cytosol]

51. Cotransport of L-cysteine and H+
   2 H+ [extracellular] + 2 L-Cysteine [extracellular] ⇌ 2 H+ [cytosol] + 2 L-Cysteine [cytosol]

52. Cotransport of L-alanine and H+
   2 L-Alanine [extracellular] + 2 H+ [extracellular] ⇌ 2 L-Alanine [cytosol] + 2 H+ [cytosol]

53. Cotransport of L-serine and H+
   2 L-Serine [extracellular] + 2 H+ [extracellular] ⇌ 2 L-Serine [cytosol] + 2 H+ [cytosol]

54. Cotransport of L-phenylalanine and H+
   2 L-Phenylalanine [extracellular] + 2 H+ [extracellular] ⇌ 2 L-Phenylalanine [cytosol] + 2 H+ [cytosol]

55. Trans-Rxnbwi-115637.Ce.Maizeexp.Tyr_Tyr, EC 2.A.3.1.-
   L-Tyrosine [extracellular] + H+ [extracellular] ⇌ H+ [cytosol] + L-Tyrosine [cytosol]

56. L-Isoleucine Transport In Via Sodium Symport
   L-Isoleucine [extracellular] + Na+ [extracellular] ⇌ L-Isoleucine [cytosol] + Na+ [cytosol]

57. Cotransport of L-histidine and H+
   2 H+ [extracellular] + 2 L-Histidine [extracellular] ⇌ 2 H+ [cytosol] + 2 L-Histidine [cytosol]

58. Cotransport of L-leucine and H+
   2 H+ [extracellular] + 2 L-Leucine [extracellular] ⇌ 2 H+ [cytosol] + 2 L-Leucine [cytosol]

59. L-Lysine Transport Out Via Proton Antiport Reversible
   L-Lysine [extracellular] + H+ [extracellular] ⇌ L-Lysine [cytosol] + H+ [cytosol]

60. Trans-Rxnbwi-115637.Ce.Maizeexp.Trp_Trp, EC 2.A.3.1.-
   L-Tryptophan [extracellular] + H+ [extracellular] ⇌ L-Tryptophan [cytosol] + H+ [cytosol]

61. L-threonine transport via diffusion (extracellular to periplasm)
   L-Threonine [extracellular] ⇌ L-Threonine [cytosol]

62. L-Valine Transport In Via Sodium Symport
   L-Valine [extracellular] + Na+ [extracellular] ⇌ L-Valine [cytosol] + Na+ [cytosol]

63. sodium independent glutamine/arginine exchange
   L-Arginine [extracellular] + L-Glutamine [extracellular] ⇌ L-Arginine [cytosol] + L-Glutamine [cytosol]

64. Cotransport of L-glycine and H+
   2 Glycine [extracellular] + 2 H+ [extracellular] ⇌ 2 Glycine [cytosol] + 2 H+ [cytosol]

Subsystem: Transport